One subsystem of reduced_model_S5 (LewisLabUCSD/iCHO3K), a genome-scale metabolic model of an organism or community that the file does not name: 16 reactions and 20 genes.

1. persulfide dioxygenase
   h2o + o2 + s-sulfanylglutathione => proton + reduced glutathione + sulfurous acid  (mitochondrion)
   Genes: Ethe1

2. glutathione peroxidase and catalase, mitochondria
   2 reduced glutathione + 3 hydrogen peroxide => 4 h2o + o2 + oxidized glutathione  (mitochondrion)
   Genes: Gpx4

3. glutathione:NAD+ oxidoreductase Glutamate metabolism EC:1.8.1.7
   nicotinamide adenine dinucleotide + 2 reduced glutathione <=> proton + nicotinamide adenine dinucleotide - reduced + oxidized glutathione  (mitochondrion)
   Genes: Gsr

4. glutathione peroxidase, mitochondria, EC 1.11.1.9
   2 reduced glutathione + hydrogen peroxide => 2 h2o + oxidized glutathione  (mitochondrion)
   Genes: Gpx4 or Prdx3 or Gpx1

5. glutathione peroxidase (e), EC 1.11.1.9
   hydrogen peroxide + 2 reduced glutathione => 2 h2o + oxidized glutathione  (extracellular space)
   Genes: Gpx3 or Gpx6 or Gpx7 or Gpx2 or Gpx1

6. gamma-glutamyltranspeptidase Glutathione metabolism EC:3.4.11.4
   h2o + reduced glutathione <=> cys gly c5h10n2o3s + l-glutamate(1-)  (extracellular space)
   Genes: (Ggt5 or Ggt1 or Ggt1 or Ggt7 or Ggt6) or ((Ggt5 or Ggt1 or Ggt1 or Ggt7 or Ggt6) and Ggt1)

7. alanyl aminopeptidase (cys-gly), EC 3.4.11.1, 3.4.11.2, 3.4.11.23
   h2o + cys gly c5h10n2o3s => glycine + l-cysteine  (cytosol)
   Genes: Anpep

8. Gamma-glutamylcysteine synthetase, EC 6.3.2.2
   atp c10h12n5o13p3 + l-glutamate(1-) + l-cysteine => proton + phosphate + adp c10h12n5o10p2 + gamma-l-glutamyl-l-cysteine  (cytosol)
   Genes: Gclc and Gclm

9. glutathione synthetase, EC 6.3.2.3
   atp c10h12n5o13p3 + glycine + gamma-l-glutamyl-l-cysteine => proton + reduced glutathione + phosphate + adp c10h12n5o10p2  (cytosol)
   Genes: Gss

10. glutathione peroxidase
   hydrogen peroxide + 2 reduced glutathione => 2 h2o + oxidized glutathione  (cytosol)
   Genes: Gpx2 or Gpx1 or Gpx4 or Gpx7

11. glutathione:NAD+ oxidoreductase Glutamate metabolism EC:1.8.1.7
   nicotinamide adenine dinucleotide + 2 reduced glutathione <=> proton + nicotinamide adenine dinucleotide - reduced + oxidized glutathione  (cytosol)
   Genes: Gsr

12. glutathione peroxidase and catalase
   3 hydrogen peroxide + 2 reduced glutathione => 4 h2o + o2 + oxidized glutathione  (cytosol)
   Genes: Gpx2 or Gpx1 or Gpx4 or Gpx7 or Cat

13. g-glutamyltransferase (e)
   l-alanine [cytosol] + reduced glutathione [cytosol] => cys gly c5h10n2o3s [extracellular space] + 5 l glutamyl l alanine c8h13n2o5 [extracellular space]
   Genes: Ggt1

14. gamma-glutamylcyclotransferase
   5 l glutamyl l alanine c8h13n2o5 [extracellular space] => l-alanine [cytosol] + 5-oxoproline [cytosol]
   Genes: Ggct

15. 5-Oxoproline amidohydrolase (ATP-hydrolysing) (ir)
   atp c10h12n5o13p3 + 2 h2o + 5-oxoproline => proton + l-glutamate(1-) + phosphate + adp c10h12n5o10p2  (cytosol)
   Genes: Oplah

16. gamma-glutamyltranspeptidase Glutathione metabolism EC:3.4.11.4
   h2o + reduced glutathione => l-glutamate(1-) + cys gly c5h10n2o3s  (cytosol)
   Genes: (Ggt5 or Ggt1 or Ggt1 or Ggt7 or Ggt6) or ((Ggt5 or Ggt1 or Ggt1 or Ggt7 or Ggt6) and Ggt1)

Genes: Ethe1, Anpep, Ggct, Gclc, Gclm, Gpx2, Gpx1, Gpx4, Gpx7, Cat, Gpx3, Gpx6, Prdx3, Gss, Ggt1, Oplah, Gsr, Ggt5, Ggt7, Ggt6

Subsystem: GLUTATHIONE METABOLISM